iSFxv_1172 (pascalaldo/bigg_models_data): 4 hydroxyphenylacetate catabolism
Organism: an organism or community that the file does not name
9 reactions and 8 genes.

1. 4 hydroxyphenylacetate 3 monooxygenase nadh (HPA3MO), EC 1.14.14.9
   H+ + O2 + NADH + 4-Hydroxyphenylacetate -> H2O + 3-4-Dihydroxyphenylacetate + NAD+  (cytosol)
   Genes: SFxv_4767 or hpaB

2. 3 4 dihydroxyphenylacetate 2 3 dioxygenase (DHPDO), EC 1.13.11.15
   O2 + 3-4-Dihydroxyphenylacetate -> H+ + 2-Hydroxy-5-carboxymethylmuconate-Semialdehyde  (cytosol)
   Genes: SFxv_4776

3. 4 carboxy 2 hydroxymuconate 6 semialdehyde dehydrogenase (CMCMSAD), EC 1.1.1.312, 1.2.1.60
   H2O + NAD+ + 2-Hydroxy-5-carboxymethylmuconate-Semialdehyde -> NADH + 5-Carboxymethyl-2-hydroxymuconate + 2 H+  (cytosol)
   Genes: SFxv_4777

4. 5 carboxymethyl 2 hydroxymuconate delta isomerase (CMHMI), EC 5.3.3.10
   5-Carboxymethyl-2-hydroxymuconate -> 5-Carboxy-2-oxohept-3-enedioate  (cytosol)
   Genes: SFxv_4775

5. 5 carboxy 2 oxohept 3 enedioate decarboxylation (OPTCCL)
   H+ + 5-Carboxy-2-oxohept-3-enedioate -> CO2 + 2-Hydroxyhepta-2-4-dienedioate  (cytosol)
   Genes: SFxv_4778

6. 2hh24dd hydratase (2HH24DDH)
   H2O + 2-Hydroxyhepta-2-4-dienedioate -> 4-Hydroxy-2-ketopimelate  (cytosol)
   Genes: SFxv_4774

7. 4h2kpi Lyase (4H2KPILY), EC 4.1.2.52
   4-Hydroxy-2-ketopimelate -> Succinic semialdehyde + Pyruvate  (cytosol)
   Genes: SFxv_4773

8. 4 hydroxyphenylacetate 3 monooxygenase FADH2 (4HOXPACMOF), EC 1.14.14.9
   O2 + FADH2 + 4-Hydroxyphenylacetate -> H2O + FAD + 3-4-Dihydroxyphenylacetate  (cytosol)
   Genes: hpaB

9. Flavin NAD P H reductase (FLAVNADR)
   FAD + NADH + H+ -> NAD+ + FADH2  (cytosol)
   Genes: SFxv_4767